Urea cycle in Blautia nov ERR1022340
Subsystem of AGORA2 Blautia nov ERR1022340, a genome-scale metabolic model of Blautia nov ERR1022340, version 2.01. It holds 8 reactions and 8 genes.

1. N-acetylglutamate synthase (ACGS), EC 2.3.1.1
   Acetyl-CoA + L-glutamate -> N-acetyl-L-glutamate(2-) + CoA + H+  (cytosol)
   Genes: ERR1022340.contigs.RAST.CDS.2155

2. Acetylornithine deacetylase, reversible (ACODAr), EC 3.5.1.14, 3.5.1.16
   N(2)-acetyl-L-ornithine + H2O <-> Acetate + Ornithine  (cytosol)
   Genes: ERR1022340.contigs.RAST.CDS.1153

3. ornithine carbamoyltransferase (OCBT), EC 2.1.3.3
   Carbamoyl phosphate + Ornithine <-> L-citrulline + H+ + phosphate  (cytosol)
   Genes: ERR1022340.contigs.RAST.CDS.1154 or ERR1022340.contigs.RAST.CDS.140

4. Ornithine Decarboxylase (ORNDC), EC 4.1.1.17
   H+ + Ornithine -> CO2 + Putrescine  (cytosol)
   Genes: ERR1022340.contigs.RAST.CDS.766

5. Spermidine Synthase (SPMS), EC 2.5.1.16
   S-Adenosylmethioninamine + Putrescine -> 5-Methylthioadenosine + H+ + Spermidine  (cytosol)
   Genes: ERR1022340.contigs.RAST.CDS.307

6. N-acetyl-g-glutamyl-phosphate reductase (AGPR), EC 1.2.1.38
   2-acetamido-5-oxopentanoate + NADP+ + phosphate <-> N-acetyl-L-gamma-glutamyl phosphate(3-) + H+ + NADPH  (cytosol)
   Genes: ERR1022340.contigs.RAST.CDS.2156

7. Arginase (ARGN), EC 3.5.3.1
   L-arginine + H2O -> Ornithine + Urea  (cytosol)
   Genes: ERR1022340.contigs.RAST.CDS.3228

8. L-Glutamate 5-Semialdehyde Dehydratase (Spontaneous) (G5SADs)
   L-Glutamate 5-semialdehyde -> 1-Pyrroline-5-carboxylate + H2O + H+  (cytosol)

Genes: ERR1022340.contigs.RAST.CDS.2155, ERR1022340.contigs.RAST.CDS.1153, ERR1022340.contigs.RAST.CDS.2156, ERR1022340.contigs.RAST.CDS.3228, ERR1022340.contigs.RAST.CDS.1154, ERR1022340.contigs.RAST.CDS.140, ERR1022340.contigs.RAST.CDS.766, ERR1022340.contigs.RAST.CDS.307